Generic genome-scale metabolic model of Homo sapiens (QuantitativeBiology/ai-hackathon-humangem): Lysine metabolism
Organism: Homo sapiens
42 reactions and 50 genes.

1. Glycine Hydroxymethyltransferase, Mitochondrial (MAR01371), EC 2.1.2.1
   3-hydroxy-N6,N6,N6-trimethyl-L-lysine + H+ → 4-trimethylammoniobutanal + glycine  (mitochondria)
   Genes: SHMT2
   Evidence: PMID 627563

2. L-2-aminoadipate:2-oxoglutarate aminotransferase (MAR04596), EC 2.6.1.39
   2-oxoadipate + glutamate ⇌ AKG + L-2-aminoadipate  (cytosol)
   Genes: AADAT
   Evidence: PMID 8087205

3. trimethyllysine hydroxylase, epsilon (AKG) (MAR06979), EC 1.14.11.8
   AKG + N6,N6,N6-trimethyl-L-lysine + O2 → 3-hydroxy-N6,N6,N6-trimethyl-L-lysine + CO2 + succinate  (cytosol)
   Genes: TMLHE

4. serine hydroxymethyltransferase (3-hydroxy-N6,N6,N6-trimethyl-L-lysine) (MAR06980), EC 2.1.2.1
   3-hydroxy-N6,N6,N6-trimethyl-L-lysine + H+ → 4-trimethylammoniobutanal + glycine  (cytosol)
   Genes: SHMT1

5. 4-Trimethylammoniobutanal:NAD+ 1-oxidoreductase (MAR06981), EC 1.2.1.47
   4-trimethylammoniobutanal + H2O + NAD+ → gamma-butyrobetaine + 2 H+ + NADH  (cytosol)
   Genes: ALDH9A1

6. gamma-butyrobetaine hydroxylase (AKG) (MAR06982), EC 1.14.11.1
   AKG + gamma-butyrobetaine + O2 → CO2 + L-carnitine + succinate  (cytosol)
   Genes: BBOX1

7. [procollagen]-L-lysine,2-oxoglutarate:oxygen oxidoreductase (5-hydroxylating) (MAR06983), EC 1.14.11.4
   [protein]-L-lysine + AKG + O2 → CO2 + procollagen-5-hydroxy-L-lysine + succinate  (cytosol)
   Genes: PLOD1 or PLOD3 or PLOD2

8. UDP-alpha-D-galactose:procollagen-5-hydroxy-L-lysine D-galactosyltransferase (MAR06984), EC 2.4.1.50
   procollagen-5-hydroxy-L-lysine + UDP-galactose → 5-(D-galactosyloxy)-L-lysine-procollagen + H+ + UDP  (cytosol)
   Genes: PLOD3 or COLGALT1 or COLGALT2

9. UDPglucose:5-(D-galactosyloxy)-L-lysine-procollagen D-glucosyltransferase (MAR06985), EC 2.4.1.66
   5-(D-galactosyloxy)-L-lysine-procollagen + UDP-glucose → 1,2-D-glucosyl-5-D-(galactosyloxy)-L-lysine-procollagen + H+ + UDP  (cytosol)
   Genes: PLOD3

10. (S)-2-amino-6-oxohexanoate hydro-lyase (spontaneous) (MAR04740), EC 1.14.17.1
   1-piperideine-6-carboxylate + H+ + H2O ⇌ 2-aminoadipate 6-semialdehyde  (cytosol)
   Evidence: PMID 3443096, 3443096, 7759508, 7759508, 9763470, 3443096, 7759508, 3443096, 9763470, 7759508, 3443096, 9763470, 7759508, 9763470, 3443096, 9763470, 7759508, 3443096, 3443096, 9763470, 7759508, 9763470, 7759508, 3443096, 9763470, 7759508, 3443096, 9763470, 7759508, 9763470

11. L-2-aminoadipate-6-semialdehyde:NAD+ 6-oxidoreductase (MAR04737), EC 1.2.1.31
   2-aminoadipate 6-semialdehyde + H2O + NAD+ → 2 H+ + L-2-aminoadipate + NADH  (cytosol)
   Genes: ALDH7A1
   Evidence: PMID 2160277

12. L-lysine:oxygen 2-oxidoreductase (deaminating) (MAR08017)
   FAD + H2O + lysine → 6-amino-2-oxohexanoate + FADH2 + H+ + NH3  (peroxisome)

13. 6-amino-2-oxohexanoate to delta1-piperideine-2-carboxylate conversion (MAR08018)
   6-amino-2-oxohexanoate → delta1-piperideine-2-carboxylate + H2O  (peroxisome)

14. L-pipecolate:NAD+ 2-oxidoreductase (MAR08019)
   delta1-piperideine-2-carboxylate + H+ + NADH → L-pipecolate + NAD+  (peroxisome)

15. L-Pipecolate:oxygen 1,6-oxidoreductase (MAR08021), EC 1.5.3.1, 1.5.3.7
   FAD + L-pipecolate → 1-piperideine-6-carboxylate + FADH2 + H+  (peroxisome)
   Genes: PIPOX

16. [histone H3]-lysine(4) N-trimethyltransferase ([protein]-L-lysine) (MAR08025), EC 2.1.1.354
   [protein]-L-lysine + SAM → H+ + histone-N6-methyl-L-lysine + SAH  (nucleus)
   Genes: (KMT2C and KMT2B) or (KMT2C and KMT2D) or SETD1A or SUV39H1 or DOT1L or EZH2 or EZH1 or NSD2 or KMT5B or ASH1L or KMT2A or KMT5C or SETDB2 or SETD1B or SETDB1 or SETD7 or NSD3 or SUV39H2 or NSD1 or SETMAR or EHMT1 or SETD2 or KMT5A or EHMT2

17. S-Adenosyl-L-methionine:histone-L-lysine N6-methyltransferase (MAR04241), EC 2.1.1.354
   H+ + histone-N6-methyl-L-lysine + SAH ⇌ histone-L-lysine + SAM  (nucleus)
   Genes: (KMT2C and KMT2B) or (KMT2C and KMT2D) or SETD1A or SUV39H1 or DOT1L or EZH2 or EZH1 or NSD2 or KMT5B or ASH1L or KMT2A or KMT5C or SETDB2 or SETD1B or SETDB1 or SETD7 or NSD3 or SUV39H2 or NSD1 or SETMAR or EHMT1 or SETD2 or KMT5A or SMYD3 or EHMT2

18. [histone H3]-lysine(4) N-trimethyltransferase (histone-N6-methyl-L-lysine) (MAR08026), EC 2.1.1.354
   histone-N6-methyl-L-lysine + SAM → [protein]-N6,N6-dimethyl-L-lysine + H+ + SAH  (nucleus)
   Genes: (KMT2C and KMT2B) or (KMT2C and KMT2D) or SETD1A or SUV39H1 or DOT1L or EZH2 or EZH1 or NSD2 or KMT5B or ASH1L or KMT2A or KMT5C or SETDB2 or SETD1B or SETDB1 or SETD7 or NSD3 or SUV39H2 or NSD1 or SETMAR or EHMT1 or SETD2 or KMT5A or EHMT2

19. S-adenosyl-L-methionine:cytochrome-c-L-lysine N6-methyltransferase (MAR08027), EC 2.1.1.354
   [protein]-N6,N6-dimethyl-L-lysine + SAM → [protein]-N6,N6,N6-trimethyl-L-lysine + H+ + SAH  (nucleus)
   Genes: (KMT2C and KMT2B) or (KMT2C and KMT2D) or SETD1A or SUV39H1 or DOT1L or EZH2 or EZH1 or NSD2 or KMT5B or ASH1L or KMT2A or KMT5C or SETDB2 or SETD1B or SETDB1 or SETD7 or NSD3 or SUV39H2 or NSD1 or SETMAR or EHMT1 or SETD2 or KMT5A or EHMT2

20. signal peptidase I ([protein]-N6,N6,N6-trimethyl-L-lysine) (MAR08029), EC 3.4.21.89, 3.4.-.-
   [protein]-N6,N6,N6-trimethyl-L-lysine + H2O → [protein] + H+ + N6,N6,N6-trimethyl-L-lysine  (endoplasmic reticulum)
   Genes: SPCS1 and SPCS2 and SPCS3 and SEC11A and SEC11C

21. Hydroxylation of 2-Oxoadipate (MAR09935), EC 1.1.1.172
   2-oxoadipate + H+ + NADH ⇌ NAD+ + 2-hydroxyadipic acid  (cytosol)
   Evidence: PMID 21962087

22. Hydrolysis of Acetyl-Lysine (MAR09952), EC 3.5.1.17
   H2O + Acetyl-L-Lysine ⇌ acetate + lysine  (cytosol)
   Evidence: PMID 21962087

23. [protein] to [protein]-L-lysine conversion (MAR06974)
   [protein] + lysine → [protein]-L-lysine + H2O  (cytosol)

24. [histone H3]-lysine(4) N-trimethyltransferase ([protein]-L-lysine) (MAR06975), EC 2.1.1.354
   [protein]-L-lysine + SAM → [protein]-N6-methyl-L-lysine + H+ + SAH  (cytosol)
   Genes: (KMT2C and KMT2B) or (KMT2C and KMT2D) or SETD1A or SUV39H1 or DOT1L or NSD2 or KMT5B or ASH1L or KMT2A or KMT5C or SETDB2 or SETD1B or SETDB1 or SETD7 or NSD3 or SUV39H2 or NSD1 or SETMAR or EHMT1 or SETD2 or KMT5A or SMYD3 or EHMT2

25. S-adenosyl-L-methionine:cytochrome-c-L-lysine N6-methyltransferase (MAR06976), EC 2.1.1.354
   [protein]-N6-methyl-L-lysine + SAM → [protein]-N6,N6-dimethyl-L-lysine + H+ + SAH  (cytosol)
   Genes: (KMT2C and KMT2B) or (KMT2C and KMT2D) or SETD1A or SUV39H1 or DOT1L or NSD2 or KMT5B or ASH1L or KMT2A or KMT5C or SETDB2 or SETD1B or SETDB1 or SETD7 or NSD3 or SUV39H2 or NSD1 or SETMAR or EHMT1 or SETD2 or KMT5A or SMYD3 or EHMT2

26. S-adenosyl-L-methionine:cytochrome-c-L-lysine N6-methyltransferase (MAR06977), EC 2.1.1.354
   [protein]-N6,N6-dimethyl-L-lysine + SAM → [protein]-N6,N6,N6-trimethyl-L-lysine + H+ + SAH  (cytosol)
   Genes: (KMT2C and KMT2B) or (KMT2C and KMT2D) or SETD1A or SUV39H1 or DOT1L or NSD2 or KMT5B or ASH1L or KMT2A or KMT5C or SETDB2 or SETD1B or SETDB1 or SETD7 or NSD3 or SUV39H2 or NSD1 or SETMAR or EHMT1 or SETD2 or KMT5A or SMYD3 or EHMT2

27. signal peptidase I ([protein]-N6,N6,N6-trimethyl-L-lysine) (MAR06978), EC 3.4.21.89, 3.4.-.-
   [protein]-N6,N6,N6-trimethyl-L-lysine + H2O → [protein] + H+ + N6,N6,N6-trimethyl-L-lysine  (cytosol)
   Genes: SPCS1 and SPCS2 and SPCS3 and SEC11A and SEC11C

28. Formation of Homocitrulline (MAR09940), EC 2.1.3.8
   carbamoyl-phosphate + lysine ⇌ H+ + Pi + Homocitrulline  (cytosol)
   Evidence: PMID 21962087

29. Acetylation of Lysine (MAR10358)
   acetyl-CoA + lysine → CoA + H+ + Acetyl-L-Lysine  (mitochondria)
   Evidence: PMID 21962087

30. N6-(L-1,3-Dicarboxypropyl)-L-lysine:NADP+ oxidoreductase (L-lysine-forming) (MAR04288), EC 1.5.1.8
   AKG + H+ + lysine + NADPH → H2O + NADP+ + saccharopine  (mitochondria)
   Genes: AASS

31. N6-(L-1,3-Dicarboxypropyl)-L-lysine:NAD+ oxidoreductase (MAR04667), EC 1.5.1.9
   H2O + NAD+ + saccharopine → 2-aminoadipate 6-semialdehyde + glutamate + H+ + NADH  (mitochondria)
   Genes: AASS or SCCPDH
   Evidence: PMID 235294, 4774398

32. L-2-aminoadipate-6-semialdehyde:NAD+ 6-oxidoreductase (MAR04739), EC 1.2.1.31
   2-aminoadipate 6-semialdehyde + H2O + NAD+ → 2 H+ + L-2-aminoadipate + NADH  (mitochondria)
   Genes: ALDH7A1

33. L-2-aminoadipate:2-oxoglutarate aminotransferase (MAR04597), EC 2.6.1.39
   2-oxoadipate + glutamate ⇌ AKG + L-2-aminoadipate  (mitochondria)
   Genes: AADAT
   Evidence: PMID 8087205

34. N6-(L-1,3-Dicarboxypropyl)-L-lysine:NADP+ oxidoreductase (MAR04668), EC 1.5.1.10
   H2O + NADP+ + saccharopine → 2-aminoadipate 6-semialdehyde + glutamate + H+ + NADPH  (mitochondria)
   Genes: AASS
   Evidence: PMID 2117549

35. oxoglutarate dehydrogenase (succinyl-transferring) (lipoamide) (MAR04599), EC 1.2.4.2
   lipoamide + 2-(4-carboxy-1-hydroxybutyl)thiamine diphosphate → S-glutaryldihydrolipoamide + thiamin-PP  (mitochondria)
   Genes: (OGDH and DLST) or (DHTKD1 and DLST)
   Evidence: PMID 28757203, 32160276

36. Glutaryl-CoA:dihydrolipoamide S-succinyltransferase (MAR06415), EC 2.3.1.61
   CoA + S-glutaryldihydrolipoamide → dihydrolipoamide + glutaryl-CoA  (mitochondria)
   Genes: DLST
   Evidence: PMID 9620315, 28757203, 32160276

37. glutaryl-CoA to trans-delta-2-glutaryl-CoA conversion (MAR11513)
   FAD + glutaryl-CoA → FADH2 + trans-delta-2-glutaryl-CoA  (mitochondria)
   Evidence: PMID 16573641, 18348873, 16111821
   Note: https://www.springer.com/gp/book/9789400957800

38. AU RNA binding methylglutaconyl-CoA hydratase (MAR11514), EC 4.2.1.-
   H2O + trans-delta-2-glutaryl-CoA → 3-hydroxy-glutaryl-CoA  (mitochondria)
   Genes: AUH
   Evidence: PMID 16573641, 18348873, 16111821
   Note: https://www.springer.com/gp/book/9789400957800

39. Formation of 3-Hydroxy-Glutarate (MAR11515)
   H2O + 3-hydroxy-glutaryl-CoA → CoA + H+ + 3-Hydroxy-Glutarate  (mitochondria)
   Evidence: PMID 16573641, 18348873, 16111821
   Note: https://www.springer.com/gp/book/9789400957800

40. Formation of glutaconyl-CoA (MAR11520)
   FAD + glutaryl-CoA → FADH2 + glutaconyl-CoA  (mitochondria)
   Evidence: PMID 16573641, 18348873, 16111821, 15922108
   Note: https://www.springer.com/gp/book/9789400957800

41. Formation of Glutaconic Acid (MAR11521)
   H2O + glutaconyl-CoA → CoA + H+ + Glutaconate  (mitochondria)
   Evidence: PMID 16573641, 18348873, 16111821, 15922108
   Note: https://www.springer.com/gp/book/9789400957800

42. 2-oxoadipate decarboxylation (MAR20173), EC 1.2.4.-
   2-oxoadipate + H+ + thiamin-PP → CO2 + 2-(4-carboxy-1-hydroxybutyl)thiamine diphosphate  (mitochondria)
   Genes: OGDH or DHTKD1
   Evidence: PMID 29752936